Pantothenate and CoA biosynthesis in Limosilactobacillus fermentum
Subsystem of Lactobacillus fermentum F-6 (Tjmoutinho/Lactobacillus), a genome-scale metabolic model of Limosilactobacillus fermentum. It holds 13 reactions and 8 genes.
The model file names no subsystems; reactions are grouped by the subsystem or pathway that their identifiers have in BiGG, VMH, KEGG or MetaCyc, so a group may be only a fragment of its pathway.

reaction | equation | compartment | EC | gene rule | PMID
rxn12510_c: ATP:pantothenate 4'-phosphotransferase | ATP + PAN <=> ADP + H+ + 4-phosphopantothenate | cytosol | 2.7.1.33 | 767453_._3_._peg_._1834 or 767453_._3_._peg_._1834 | -
rxn09177_c: (R)-4'-Phosphopantothenate:L-cysteine ligase | CTP + L-Cysteine + 4-phosphopantothenate => PPi + CMP + 2 H+ + (R)-4'-Phosphopantothenoyl-L-cysteine | cytosol | 6.3.2.5 | 767453_._3_._peg_._1375 | -
rxn03047_c: ATP:pantothenate 4'-phosphotransferase | ATP + N-Pantothenoylcysteine <=> ADP + H+ + (R)-4'-Phosphopantothenoyl-L-cysteine | cytosol | 2.7.1.33 | 767453_._3_._peg_._1834 | -
rxn02341_c: N-[(R)-4'-Phosphopantothenoyl]-L-cysteine carboxy-lyase | H+ + (R)-4'-Phosphopantothenoyl-L-cysteine => CO2 + Phosphopantetheine | cytosol | 4.1.1.36 | 767453_._3_._peg_._1375 and 767453_._3_._peg_._1375 | -
rxn02175_c: ATP:pantetheine-4'-phosphate adenylyltransferase | ATP + Phosphopantetheine <=> PPi + Dephospho-CoA | cytosol | 2.7.7.3 | 767453_._3_._peg_._630 | -
rxn00100_c: ATP:dephospho-CoA 3'-phosphotransferase | ATP + Dephospho-CoA => ADP + CoA + H+ | cytosol | 2.7.1.24 | 767453_._3_._peg_._1439 | -
rxn02128_c: ATP:pantothenate 4'-phosphotransferase | ATP + Pantetheine <=> ADP + H+ + Phosphopantetheine | cytosol | 2.7.1.33, 2.7.1.34 | 767453_._3_._peg_._1834 | -
rxn06022_c: [Acyl-carrier-protein] 4'-pantetheine-phosphohydrolase | 2 H+ + Phosphopantetheine + apo-ACP => H2O + ACP | cytosol | 3.1.4.14 | - | -
rxn12512_c: (R)-4'-Phosphopantothenate:L-cysteine ligase | ATP + L-Cysteine + 4-phosphopantothenate => PPi + AMP + 2 H+ + (R)-4'-Phosphopantothenoyl-L-cysteine | cytosol | 6.3.2.5, 6.3.2.51 | 767453_._3_._peg_._1375 | -
rxn01790_c: (R)-Pantoate:NADP+ 2-oxidoreductase | NADP + Pantoate <=> NADPH + H+ + 2-Dehydropantoate | cytosol | 1.1.1.169 | (767453_._3_._peg_._365 or 767453_._3_._peg_._770) or (767453_._3_._peg_._365 or 767453_._3_._peg_._770) | -
rxn00912_c: 5,10-Methylenetetrahydrofolate:3-methyl-2-oxobutanoate hydroxymethyltransferase | H2O + 3-Methyl-2-oxobutanoate + 5-10-Methylenetetrahydrofolate <=> Tetrahydrofolate + 2-Dehydropantoate | cytosol | 2.1.2.11 | 767453_._3_._peg_._134 | -
rxn02186_c: 2,3-Dihydroxy-3-methylbutanoate:NADP+ oxidoreductase (isomerizing) | NADPH + H+ + ALCTT => NADP + 2,3-Dihydroxy-isovalerate | cytosol | 1.1.1.86 | - | -
rxn00898_c: 2,3-Dihydroxy-3-methylbutanoate hydro-lyase | 2,3-Dihydroxy-isovalerate => H2O + 3-Methyl-2-oxobutanoate | cytosol | 4.2.1.9 | 767453_._3_._peg_._1058 | -